Fischerella-sp-NIES-3754 (paromita98/RECONSTRUCTION-OF-GENOME-SCALE-METABOLIC-MODEL): pentose phosphate pathway (partial)
Organism: an organism or community that the file does not name
11 reactions and 2 genes.

- D-Ribulose5-phosphate ⇌ D-Xylulose5-phosphate in the cytosol. D-Ribulose-5-phosphate 3-epimerase (EC 5.1.3.1), encoded by NZ_AP017305_1_4680844_4680158. KEGG R01529; MetaNetX MNXR104083.
- D-fructose-6-phosphate + Glyceraldehyde3-phosphate ⇌ D-Xylulose5-phosphate + D-Erythrose4-phosphate in the cytosol. D-Fructose 6-phosphate:D-glyceraldehyde-3-phosphate glycolaldehyde transferase (EC 2.2.1.1), encoded by NZ_AP017305_1_523197_525191. KEGG R01067; MetaNetX MNXR106812.
- Glyceraldehyde3-phosphate + Sedoheptulose7-phosphate ⇌ ribose-5-phosphate + D-Xylulose5-phosphate in the cytosol. Sedoheptulose-7-phosphate:D-glyceraldehyde-3-phosphate glycolaldehyde transferase (EC 2.2.1.1), encoded by NZ_AP017305_1_523197_525191. MetaNetX MNXR107105.
- ribose-5-phosphate + Aminofructose 6-phosphate ⇌ Sedoheptulose7-phosphate + Iminoerythrose 4-phosphate in the cytosol. sedoheptulose-7-phosphate:D-glyceraldehyde-3-phosphate glycolaldehydetransferase (EC 2.2.1.1), encoded by NZ_AP017305_1_523197_525191. MetaNetX MNXR110376.
- TPP + Sedoheptulose7-phosphate ⇌ ribose-5-phosphate + 2-(1,2-Dihydroxyethyl)-TPP in the cytosol. D-Sedoheptulose-7-phosphate:thiamin diphosphate glycolaldehydetransferase (EC 2.2.1.1), encoded by NZ_AP017305_1_523197_525191. MetaNetX MNXR110600.
- TPP + D-Xylulose5-phosphate ⇌ Glyceraldehyde3-phosphate + 2-(1,2-Dihydroxyethyl)-TPP in the cytosol. D-xylulose-5-phosphate:thiamin diphosphate glycolaldehydetransferase (EC 2.2.1.1), encoded by NZ_AP017305_1_523197_525191. KEGG R06861; MetaNetX MNXR110598.
- Glyceraldehyde3-phosphate + Sedoheptulose7-phosphate ⇌ D-Xylulose5-phosphate + alpha-D-Ribose 5-phosphate in the cytosol. Sedoheptulose-7-phosphate:D-glyceraldehyde-3-phosphate glycolaldehyde transferase (EC 2.2.1.1), encoded by NZ_AP017305_1_523197_525191.
- Glyceraldehyde3-phosphate + 6-O-phosphonato-beta-D-fructofuranose ⇌ D-Xylulose5-phosphate + D-Erythrose4-phosphate in the cytosol. beta-D-Fructose 6-phosphate:D-glyceraldehyde-3-phosphate glycolaldehyde transferase (EC 2.2.1.1), encoded by NZ_AP017305_1_523197_525191.
- Aminofructose 6-phosphate + alpha-D-Ribose 5-phosphate ⇌ Sedoheptulose7-phosphate + Iminoerythrose 4-phosphate in the cytosol. sedoheptulose-7-phosphate:D-glyceraldehyde-3-phosphate glycolaldehydetransferase (EC 2.2.1.1), encoded by NZ_AP017305_1_523197_525191.
- TPP + Sedoheptulose7-phosphate ⇌ 2-(1,2-Dihydroxyethyl)-TPP + alpha-D-Ribose 5-phosphate in the cytosol. D-Sedoheptulose-7-phosphate:thiamin diphosphate glycolaldehydetransferase (EC 2.2.1.1), encoded by NZ_AP017305_1_523197_525191.
- L-ribulose-5-phosphate ⇌ L-Xylulose 5-phosphate in the cytosol. Ribulose Phosphate 3 Epimerase (EC 5.1.3.1), encoded by NZ_AP017305_1_4680844_4680158.

Genes: NZ_AP017305_1_523197_525191, NZ_AP017305_1_4680844_4680158